Inositol phosphate metabolism in an organism or community that the file does not name
Subsystem of SRR9220513.asm1 (Gibbons-Lab/2021_microbiome_course_data), a genome-scale metabolic model of an organism or community that the file does not name. It holds 3 reactions and 2 genes.
The model file names no subsystems; reactions are grouped by the subsystem or pathway that their identifiers have in BiGG, VMH, KEGG or MetaCyc, so a group may be only a fragment of its pathway.

reaction | equation | compartment | EC | gene rule | PMID
MI1PS: Myo Inositol 1 phosphate synthase | D-Glucose 6-phosphate => 1D-myo-Inositol 1-phosphate | cytosol | 5.5.1.4 | k141_9_3 | -
MI3PS: 1D-myo-inositol-3-phosphate lyase (isomerizing) | D-Glucose 6-phosphate <=> 1D-myo-Inositol 3-phosphate | cytosol | 5.5.1.4 | - | -
MI3PP: 1D-myo-Inositol 3-phosphate phosphohydrolase | H2O + 1D-myo-Inositol 3-phosphate => Myo-Inositol + Phosphate | cytosol | 3.1.3.25 | k141_198_50 | -